Anaplerotic Reactions in an organism or community that the file does not name
Subsystem of SRR9220378.asm1 (Gibbons-Lab/2021_microbiome_course_data), a genome-scale metabolic model of an organism or community that the file does not name. It holds 3 reactions and 4 genes.
The model file names no subsystems; reactions are grouped by the subsystem or pathway that their identifiers have in BiGG, VMH, KEGG or MetaCyc, so a group may be only a fragment of its pathway.

1. Inorganic diphosphatase (PPA), EC 3.6.1.1
   H2O + Diphosphate → H+ + 2 Phosphate  (cytosol)
   Genes: k141_16_150 or k141_16_338 or k141_6_49
   Rhea 24576, 24577; KEGG R00004; MetaNetX MNXR100808

2. Inorganic triphosphatase (PPA2), EC 3.6.1.25
   H2O + Inorganic triphosphate → H+ + Phosphate + Diphosphate  (cytosol)
   Genes: k141_16_338
   Rhea 14157, 14158; KEGG R00138; MetaNetX MNXR103069

3. Phosphoenolpyruvate carboxylase (PPC), EC 4.1.1.31
   CO2 + H2O + Phosphoenolpyruvate → H+ + Oxaloacetate + Phosphate  (cytosol)
   Genes: k141_15_154
   Rhea 23072, 23073; KEGG R00345; MetaNetX MNXR103096

Genes: k141_16_150, k141_16_338, k141_6_49, k141_15_154